One subsystem of Aliivibrio_salmonicida_A_NWS_MAG_00012_testmultiplegenomes (TheMEMOLab/SalmonMicrobialGenomeAtlas_SMGA), a genome-scale metabolic model of Aliivibrio salmonicida: 9 reactions and 5 genes.
The model file names no subsystems; reactions are grouped by the subsystem or pathway that their identifiers have in BiGG, VMH, KEGG or MetaCyc, so a group may be only a fragment of its pathway.

1. Acetyl CoA acetyl CoA C acetyltransferase, EC 2.3.1.9
   2 Acetyl-CoA => CoA + Acetoacetyl-CoA  (cytosol)
   Genes: Aliivibrio_salmonicida_A_NWS_MAG_00012__testmultiplegenomes.RAST.CDS.21 or Aliivibrio_salmonicida_A_NWS_MAG_00012__testmultiplegenomes.RAST.CDS.578

2. S 3 Hydroxybutanoyl CoA NAD plus oxidoreductase, EC 1.1.1.211, 1.1.1.35
   NAD+ + (S)-3-Hydroxybutanoyl-CoA <=> H+ + NADH + Acetoacetyl-CoA  (cytosol)
   Genes: (Aliivibrio_salmonicida_A_NWS_MAG_00012__testmultiplegenomes.RAST.CDS.577 or Aliivibrio_salmonicida_A_NWS_MAG_00012__testmultiplegenomes.RAST.CDS.22) or (Aliivibrio_salmonicida_A_NWS_MAG_00012__testmultiplegenomes.RAST.CDS.22 or Aliivibrio_salmonicida_A_NWS_MAG_00012__testmultiplegenomes.RAST.CDS.577)

3. Palmitoyl CoA oxygen 2 oxidoreductase, EC 1.3.3.6, 1.3.8.9, 1.3.99.-
   H+ + FAD + Palmitoyl-CoA (n-C16:0CoA) <=> FADH2 + Trans-Hexadec-2-enoyl-CoA  (cytosol)
   Genes: Aliivibrio_salmonicida_A_NWS_MAG_00012__testmultiplegenomes.RAST.CDS.296

4. S 3 Hydroxybutanoyl CoA hydro lyase, EC 4.2.1.-, 4.2.1.17, 4.2.1.55
   (S)-3-Hydroxybutanoyl-CoA => H2O + Crotonoyl-CoA  (cytosol)
   Genes: Aliivibrio_salmonicida_A_NWS_MAG_00012__testmultiplegenomes.RAST.CDS.22 or Aliivibrio_salmonicida_A_NWS_MAG_00012__testmultiplegenomes.RAST.CDS.577

5. S 3 Hydroxybutanoyl CoA 3 epimerase, EC 5.1.2.3
   (S)-3-Hydroxybutanoyl-CoA <=> 3hbcoa_R  (cytosol)
   Genes: Aliivibrio_salmonicida_A_NWS_MAG_00012__testmultiplegenomes.RAST.CDS.577 or Aliivibrio_salmonicida_A_NWS_MAG_00012__testmultiplegenomes.RAST.CDS.22

6. Octanoyl CoA oxygen 2 oxidoreductase, EC 1.3.3.6, 1.3.99.-, 1.3.99.13
   H+ + FAD + Octanoyl-CoA (n-C8:0CoA) <=> FADH2 + Trans-Oct-2-enoyl-CoA  (cytosol)
   Genes: Aliivibrio_salmonicida_A_NWS_MAG_00012__testmultiplegenomes.RAST.CDS.296

7. Tetradecanoyl CoA acceptor 2 3 oxidoreductase, EC 1.3.3.6, 1.3.99.-, 1.3.99.13
   H+ + FAD + Tetradecanoyl-CoA (n-C14:0CoA) <=> FADH2 + Trans-Tetradec-2-enoyl-CoA  (cytosol)
   Genes: Aliivibrio_salmonicida_A_NWS_MAG_00012__testmultiplegenomes.RAST.CDS.296

8. Hexanoyl CoA acceptor 2 3 oxidoreductase, EC 1.3.3.6, 1.3.8.1, 1.3.99.-
   H+ + FAD + Hexanoyl-CoA (n-C6:0CoA) <=> FADH2 + Trans-Hex-2-enoyl-CoA  (cytosol)
   Genes: Aliivibrio_salmonicida_A_NWS_MAG_00012__testmultiplegenomes.RAST.CDS.296

9. Decanoyl CoA acceptor 2 3 oxidoreductase, EC 1.3.3.6, 1.3.99.-, 1.3.99.13
   H+ + FAD + Decanoyl-CoA (n-C10:0CoA) <=> FADH2 + Trans-Dec-2-enoyl-CoA  (cytosol)
   Genes: Aliivibrio_salmonicida_A_NWS_MAG_00012__testmultiplegenomes.RAST.CDS.296

Subsystem: Fatty Acid Degradation